One subsystem of CP076683 (sDiegoMart/coralme), a genome-scale metabolic model of an organism or community that the file does not name: 10 reactions and 14 genes.
The model file names no subsystems; reactions are grouped by the subsystem or pathway that their identifiers have in BiGG, VMH, KEGG or MetaCyc, so a group may be only a fragment of its pathway.

- H2O + Allantoate ⇌ Urea + (-)-Ureidoglycolate in the cytosol. Allantoate amidinohydrolase  reversible (EC 3.5.3.4), encoded by G_PA14_44850. Rhea 11016, 11017; KEGG R02422; MetaNetX MNXR95767.
- ATP + 5-Phospho-alpha-D-ribose 1-diphosphate → Diphosphate + 1-(5-Phosphoribosyl)-ATP in the cytosol. ATP phosphoribosyltransferase (EC 2.4.2.17), encoded by G_PA14_57800 and G_PA14_65250. Rhea 18473, 18474; KEGG R01071; MetaNetX MNXR96132.
- H2O + 1-(5-Phosphoribosyl)-ATP → H+ + Diphosphate + 1-(5-Phosphoribosyl)-AMP in the cytosol. Phosphoribosyl-ATP pyrophosphatase (EC 3.6.1.31), encoded by G_PA14_66950. Rhea 22828, 22829; KEGG R04035; MetaNetX MNXR103155.
- H2O + 1-(5-Phosphoribosyl)-AMP → 1-(5-Phosphoribosyl)-5-[(5-phosphoribosylamino)methylideneamino]imidazole-4-carboxamide in the cytosol. Phosphoribosyl-AMP cyclohydrolase (EC 3.5.4.19), encoded by G_PA14_66940. Rhea 20049, 20050; KEGG R04037; MetaNetX MNXR103154.
- 1-(5-Phosphoribosyl)-5-[(5-phosphoribosylamino)methylideneamino]imidazole-4-carboxamide ⇌ 5-[(5-phospho-1-deoxyribulos-1-ylamino)methylideneamino]-1-(5-phosphoribosyl)imidazole-4-carboxamide in the cytosol. 1-(5-phosphoribosyl)-5-[(5-phosphoribosylamino)methylideneamino)imidazole-4-carboxamide isomerase (EC 5.3.1.16), encoded by G_PA14_67890. Rhea 15469, 15470; KEGG R04640; MetaNetX MNXR103169.
- L-Glutamine + 5-[(5-phospho-1-deoxyribulos-1-ylamino)methylideneamino]-1-(5-phosphoribosyl)imidazole-4-carboxamide → L-Glutamate + H+ + 5-Amino-1-(5-Phospho-D-ribosyl)imidazole-4-carboxamide + D-erythro-1-(Imidazol-4-yl)glycerol 3-phosphate in the cytosol. Imidazole-glycerol-3-phosphate synthase (EC 2.4.2.-, 4.1.3.-), encoded by G_PA14_67880 and G_PA14_67920. Rhea 24793, 24794; KEGG R04558; MetaNetX MNXR100811.
- D-erythro-1-(Imidazol-4-yl)glycerol 3-phosphate → H2O + 3-(Imidazol-4-yl)-2-oxopropyl phosphate in the cytosol. Imidazoleglycerol-phosphate dehydratase (EC 4.2.1.19), encoded by G_PA14_67930. Rhea 11040, 11041; KEGG R03457; MetaNetX MNXR100813.
- L-Glutamate + 3-(Imidazol-4-yl)-2-oxopropyl phosphate → 2-Oxoglutarate + L-Histidinol phosphate in the cytosol. Histidinol-phosphate transaminase (EC 2.6.1.9), encoded by G_PA14_23290 or G_PA14_57770. Rhea 23744, 23745; KEGG R03243; MetaNetX MNXR95852.
- H2O + L-Histidinol phosphate → Phosphate + L-Histidinol in the cytosol. Histidinol-phosphatase (EC 3.1.3.15, 3.1.3.82, 3.1.3.83), encoded by G_PA14_00070 or G_PA14_04380. Rhea 14465, 14466; KEGG R03013; MetaNetX MNXR100642.
- H2O + 2 NAD+ + L-Histidinol → 3 H+ + 2 NADH + L-Histidine in the cytosol. Histidinol dehydrogenase (EC 1.1.1.23), encoded by G_PA14_57780. Rhea 20641, 20642; KEGG R01158; MetaNetX MNXR100587.

Subsystem: Histidine metabolism